Cardiolipin Biosynthesis CL(a-13:0/a-15:0/22:0/a-25:0) (SMP0359548)

Organism: Homo sapiens
Category: Metabolite Pathway / Metabolic

Description:
Cardiolipin (CL) is an important component of the inner mitochondrial membrane where it constitutes about 20% of the total lipid composition. It is essential for the optimal function of numerous enzymes that are involved in mitochondrial energy metabolism (Wikipedia). Cardiolipin biosynthesis occurs mainly in the mitochondria, but there also exists an alternative synthesis route for CDP-diacylglycerol that takes place in the endoplasmic reticulum. This second route may supplement this pathway. All membrane-localized enzymes are coloured dark green in the image. First, dihydroxyacetone phosphate (or glycerone phosphate) from glycolysis is used by the cytosolic enzyme glycerol-3-phosphate dehydrogenase [NAD(+)] to synthesize sn-glycerol 3-phosphate. Second, the mitochondrial outer membrane enzyme glycerol-3-phosphate acyltransferase esterifies an acyl-group to the sn-1 position of sn-glycerol 3-phosphate to form 1-acyl-sn-glycerol 3-phosphate (lysophosphatidic acid or LPA). Third, the enzyme 1-acyl-sn-glycerol-3-phosphate acyltransferase converts LPA into phosphatidic acid (PA or 1,2-diacyl-sn-glycerol 3-phosphate) by esterifying an acyl-group to the sn-2 position of the glycerol backbone. PA is then transferred to the inner mitochondrial membrane to continue cardiolipin synthesis. Fourth, magnesium-dependent phosphatidate cytidylyltransferase catalyzes the conversion of PA into CDP-diacylglycerol. Fifth, CDP-diacylglycerol--glycerol-3-phosphate 3-phosphatidyltransferase synthesizes phosphatidylglycerophosphate (PGP). Sixth, phosphatidylglycerophosphatase and protein-tyrosine phosphatase dephosphorylates PGP to form phosphatidylglycerol (PG). Last, cardiolipin synthase catalyzes the synthesis of cardiolipin by transferring a phosphatidyl group from a second CDP-diacylglycerol to PG. It requires a divalent metal cation cofactor.

Reactions among these elements:
1. Dihydroxyacetone phosphate + NADH => Glycerol 3-phosphate + NAD; catalysed by Glycerol-3-phosphate dehydrogenase [NAD(+)], cytoplasmic (GPD1)
2. Anteisotridecanoyl-CoA + Glycerol 3-phosphate => Coenzyme A + LysoPA(a-13:0/0:0); catalysed by Glycerol-3-phosphate acyltransferase (GPAM)
3. LysoPA(a-13:0/0:0) + Anteisopentadecanoyl-CoA => PA(a-13:0/a-15:0) + Coenzyme A; catalysed by 1-Acyl-sn-glycerol-3-phosphate acyltransferase epsilon (AGPAT5)
4. Cytidine triphosphate + PA(a-13:0/a-15:0) => Pyrophosphate + CDP-DG(a-13:0/a-15:0); catalysed by Phosphatidate cytidylyltransferase 2 (CDS2)
5. CDP-DG(a-13:0/a-15:0) + Glycerol 3-phosphate => PGP(a-13:0/a-15:0) + Cytidine monophosphate; catalysed by CDP-diacylglycerol--glycerol-3-phosphate 3-phosphatidyltransferase, mitochondrial (PGS1)

Proteins:
Glycerol-3-phosphate dehydrogenase [NAD(+)], cytoplasmic (GPD1, P21695); 1-Acyl-sn-glycerol-3-phosphate acyltransferase epsilon (AGPAT5, Q9NUQ2); Phosphatidate cytidylyltransferase 2 (CDS2, O95674); CDP-diacylglycerol--glycerol-3-phosphate 3-phosphatidyltransferase, mitochondrial (PGS1, Q32NB8); Phosphatidylglycerophosphatase and protein-tyrosine phosphatase 1 (PTPMT1, Q8WUK0); Cardiolipin synthase (CRLS1, Q9UJA2); Glycerol-3-phosphate acyltransferase

Genes in the diagram:
GPAM

Metabolites:
Anteisopentadecanoyl-CoA; Anteisotridecanoyl-CoA; CDP-DG(a-13:0/a-15:0); Coenzyme A; Cytidine monophosphate; Cytidine triphosphate; Dihydroxyacetone phosphate; Glycerol 3-phosphate; Hydrogen Ion; LysoPA(a-13:0/0:0); NAD; NADH; PA(a-13:0/a-15:0); PG(16:0/16:0); PGP(a-13:0/a-15:0); Phosphate; Pyrophosphate; Water

References:
PMID 16678169, PMID 21173190, PMID 22409430, PMID 18238778, PMID 16460752, PMID 24549054, PMID 7772607, PMID 14702039, PMID 17974005